Geraniol degradation in Lentilactobacillus buchneri ATCC 11577
Subsystem of Lactobacillus buchneri ATCC 11577 (Tjmoutinho/Lactobacillus), a genome-scale metabolic model of Lentilactobacillus buchneri ATCC 11577. It holds 4 reactions and 2 genes.
The model file names no subsystems; reactions are grouped by the subsystem or pathway that their identifiers have in BiGG, VMH, KEGG or MetaCyc, so a group may be only a fragment of its pathway.

1. rxn07875 (rxn07875_c), EC 1.2.1.-, 1.2.1.86
   H2O + NAD + Geranial <=> NADH + 2 H+ + Geranic acid  (cytosol)
   Genes: 525318_._3_._peg_._1551

2. rxn07876 (rxn07876_c), EC 1.2.1.-
   H2O + NAD + (R)-(+)-Citronellal <=> NADH + 2 H+ + Citronellate  (cytosol)
   Genes: 525318_._3_._peg_._1551

3. rxn07885 (rxn07885_c), EC 1.2.1.-
   H2O + NAD + (S)-(-)-Citronellal <=> NADH + 2 H+ + Citronellate  (cytosol)
   Genes: 525318_._3_._peg_._1551

4. 3-hydroxy-5-methylhex-4-enoyl-CoA:NAD+ oxidoreductase (rxn07883_c), EC 1.1.1.35
   NAD + 3-Hydroxy-5-methylhex-4-enoyl-CoA <=> NADH + H+ + 5-Methyl-3-oxo-4-hexenoyl-CoA  (cytosol)
   Genes: 525318_._3_._peg_._843

Genes: 525318_._3_._peg_._1551, 525318_._3_._peg_._843